One subsystem of Path2Models BMID000000141288, a genome-scale metabolic model of Eubacterium eligens (strain ATCC 27750 / VPI C15-48): 1 reaction and 2 genes.
The model assigns no subsystems; reactions are grouped by the KEGG pathway of their KEGG reaction, so a group may be only a fragment of its pathway. Arrows are two-way because the pipeline did not curate directions.

reaction | equation | compartment | EC | gene rule | PMID
dTDPglucose 4,6-hydro-lyase | H2O + dTDP-4-dehydro-6-deoxy-alpha-D-glucose ⇌ dTDP-alpha-D-glucose | intracellular | 4.2.1.46 | rfbB or MetaCyc_GH1N_86_MONOMER | -

Genes: rfbB, MetaCyc_GH1N_86_MONOMER

Subsystem: Biosynthesis of vancomycin group antibiotics